iMM1415 (opencobra/m_model_collection): Cysteine Metabolism
Organism: Mus musculus
21 reactions and 12 genes.
The model file names no subsystems; reactions are grouped by the subsystem or pathway that their identifiers have in BiGG, VMH, KEGG or MetaCyc, so a group may be only a fragment of its pathway.

- 3-Sulfino-L-alanine + 2-Oxoglutarate + H+ => L-Glutamate + 3-Sulfinopyruvate in the cytosol. 3-sulfino-alanine transaminase (irreversible) (EC 2.6.1.1), encoded by Got1.
- H2O + 3-Sulfinopyruvate => Sulfite + Pyruvate + H+ in the cytosol. 3-sulfinopyruvate hydrolase (spotaneous reaction) (EC 3.13.1), no gene assigned.
- Sulfite [cytosol] + H2O [cytosol] + 2 Ferricytochrome c [mitochondria] => 2 H+ [cytosol] + 2 Ferrocytochrome C [mitochondria] + Sulfate [cytosol]. Sulfite oxidase (EC 1.8.2.1), encoded by Suox.
- 2-Oxoglutarate + L-Cysteine <=> L-Glutamate + Mercaptopyruvate in the cytosol. Cysteine transaminase (EC 2.6.1.1, 2.6.1.3), encoded by Got1.
- 2-Oxoglutarate + L-Cysteate <=> L-Glutamate + 3-Sulfopyruvate in the cytosol. L-Cysteate:2-oxoglutarate aminotransferase (EC 2.6.1.1), encoded by Got1.
- NAD+ + Sl L c <=> 3-Sulfopyruvate + H+ + NADH in the cytosol. L-sulfolactate dehydrogenase (NAD+) (EC 1.1.1.310), encoded by Mdh1 or Mdh1b.
- Mercaptopyruvate + Hydrogen cyanide => Pyruvate + Thiocyanate + H+ in the cytosol. 3-mercaptopyruvate sulfurtransferase (EC 2.8.1.2), encoded by Mpst.
- 2-Oxoglutarate + H+ + 3-Sulfino-L-alanine => 3-Sulfinopyruvate + L-Glutamate in the mitochondria. 3-sulfino-alanine transaminase (irreversible), mitochondrial (EC 2.6.1.1), encoded by Got2.
- 3-Sulfinopyruvate + H2O => Pyruvate + H+ + Sulfite in the mitochondria. 3-sulfinopyruvate hydrolase (spotaneous reaction), mitochondrial (EC 3.13.1), no gene assigned.
- 2-Oxoglutarate + L-Cysteine <=> Mercaptopyruvate + L-Glutamate in the mitochondria. L-Cysteine:2-oxoglutarate aminotransferase (EC 2.6.1.1, 2.6.1.3), encoded by Got2.
- L-Cysteate + 2-Oxoglutarate <=> 3-Sulfopyruvate + L-Glutamate in the mitochondria. Aspartate aminotransferase, cysteate forming, mitochondria (EC 2.6.1.1), encoded by Got2.
- Sl L c + NAD+ <=> NADH + H+ + 3-Sulfopyruvate in the mitochondria. L-sulfolactate dehydrogenase (NAD+), mitochondrial (EC 1.1.1.310), encoded by Mdh2.
- ATP C10H12N5O13P3 + Adenosine 5'-phosphosulfate => 3'-Phosphoadenylyl sulfate + H+ + ADP C10H12N5O10P2 in the cytosol. Adenylyl-sulfate kinase (EC 2.7.1.25), encoded by Papss2 or Papss1.
- 3'-Phosphoadenylyl sulfate + NADPH + 2-Aminoacrylate => Adenosine 3',5'-bisphosphate + NADP+ + L-Cysteate in the cytosol. 2-Aminoacrylate sulfotransferase, no gene assigned.
- H2O + Adenosine 3',5'-bisphosphate => Phosphate + AMP C10H12N5O7P in the cytosol. 3',5'-bisphosphate nucleotidase (EC 3.1.3.7, 3.1.3.97), encoded by Bpnt1.
- H2O + Cys Gly C5H10N2O3S => L-Cysteine + Glycine in the cytosol. Alanyl aminopeptidase (cys-gly) (EC 3.4.11.1, 3.4.11.2, 3.4.11.23), encoded by Anpep.
- 2 Reduced glutathione + Lcystin <=> Oxidized glutathione + 2 L-Cysteine in the cytosol. Glutathione:cystine oxidoreductase (EC 1.8.4.4), no gene assigned.
- L-Cysteine + NAD+ + 3-Mercaptolactate => H+ + 3-mercaptolactate-cysteine disulfide + NADH in the cytosol. 3-mercaptolactate:cysteine reductase, no gene assigned.
- Thiosulfate + Hydrogen cyanide => H+ + Sulfite + Thiocyanate in the mitochondria. Cyanide sulfurtransferase, mitochondrial (EC 2.8.1.1), encoded by Tst.
- H2O + Lcystin => Pyruvate + Thiocysteine + Ammonium in the cytosol. L-Cystine Lysteine-lyase (deaminating) (EC 4.4.1.1, 4.4.1.8, 4.4.1.), no gene assigned.
- Sl L c [cytosol] => Sl L c [extracellular]. L-sulfolactate transport (cytosol to extracellular), no gene assigned.